Bacteroides_thetaiotaomicron_VPI_5482&Escherichia_coli_str_K_12_substr_MG1655 (Aruldoss-Immanuel/Community_model): Reactions with no subsystem
Organism: Bacteroides thetaiotaomicron
43 reactions and 95 genes.

1. ATP synthase (four protons for one ATP) (ATPS4_org1)
   ADP [c org1] + 4 proton [e org1] + hydrogenphosphate [c org1] → ATP [c org1] + Water [c org1] + 3 proton [c org1]
   Genes: 6666666.58896.peg.753_org1 and 6666666.58896.peg.755_org1 and 6666666.58896.peg.754_org1 and 6666666.58896.peg.749_org1 and 6666666.58896.peg.757_org1 and 6666666.58896.peg.756_org1 and 6666666.58896.peg.752_org1 and 6666666.58896.peg.750_org1

2. cytochrome oxidase bd (ubiquinol-8: 2 protons) (CYTBD_org1)
   2 proton [c org1] + 0.5 O2 [c org1] + Ubiquinol-8 [c org1] → Water [c org1] + 2 proton [e org1] + Ubiquinone-8 [c org1]
   Genes: (6666666.58896.peg.1287_org1 and 6666666.58896.peg.1286_org1) or (6666666.58896.peg.3263_org1)

3. Ferricytochrome-c:Fe2+ oxidoreductase (FICYTCOX_org1)
   Fe2+ + Ferricytochrome c → Fe3+ + Ferrocytochrome C  (c org1)

4. biomass345 (biomass345_org1)
   0.0030965 10-Formyltetrahydrofolate + 0.0030965 2-Demethylmenaquinone 8 + 0.0030965 5-Methyltetrahydrofolate + 0.0030965 acyl carrier protein + 0.025011 Peptidoglycan polymer (n subunits) + 0.0030965 Adenosylcobalamin + 0.42793 L-alanine + 0.0030965 S-Adenosyl-L-methionine + 0.2467 L-argininium(1+) + 0.20083 L-asparagine + 0.20083 L-aspartate(1-) + 40.1102 ATP + 0.0030965 calcium(2+) + 0.0030965 Chloride + 0.010648 cardiolipin (tetraoctadecanoyl, n-C18:0) + 0.010648 cardiolipin (14-methyl-hexadecanoyl, anteiso-C17) + 0.010648 cardiolipin (15-methyl-hexadecanoyl, iso-C17) + 0.0030965 Coenzyme A + 0.0030965 Co2+ + 0.025011 core oligosaccharide lipid A + 0.084104 CTP + 0.0030965 Cu2+ + 0.076146 L-cysteine + 0.016021 dATP + 0.016021 dCTP + 0.016021 dGTP + DNA replication + 0.016021 dTTP + 0.0030965 Flavin adenine dinucleotide oxidized + 0.0030965 Fe2+ + 0.0030965 Fe3+ + 0.21909 L-glutamine + 0.21909 L-glutamate(1-) + 0.50987 Glycine + 0.0030965 Reduced glutathione + 0.13541 GTP + 35.5403 Water + 0.079264 L-histidine + 0.2418 L-isoleucine + 0.0030965 potassium + 0.37539 L-leucine + 0.28544 L-lysinium(1+) + 0.1278 L-methionine + 0.0030965 magnesium + 0.0030965 Mn2+ + 0.0030965 Menaquinone 8 + 0.0030965 Nicotinamide adenine dinucleotide + 0.0030965 Nicotinamide adenine dinucleotide phosphate + 0.010648 phosphatidylethanolamine (dioctadecanoyl, n-C18:0) + 0.010648 Phosphatidylethanolamine (14-methyl-hexadecanoyl, anteiso-C17) + 0.010648 Phosphatidylethanolamine (15-methyl-hexadecanoyl, iso-C17) + 0.010648 Phosphatidylglycerol (dioctadecanoyl, n-C18:0) + 0.010648 Phosphatidylglycerol (14-methyl-hexadecanoyl, anteiso-C17) + 0.010648 Phosphatidylglycerol (15-methyl-hexadecanoyl, iso-C17) + 0.15452 L-phenylalanine + 0.0030965 Protoheme + 0.18435 L-proline + Protein biosynthesis + 0.0030965 Putrescine + 0.0030965 Pyridoxal 5-phosphate + 0.0030965 Ubiquinone-8 + 0.0030965 Riboflavin + RNA transcription + 0.17946 L-serine + 0.0030965 Siroheme + 0.0030965 sulfate + 0.0030965 Spermidine + 0.0030965 5,6,7,8-Tetrahydrofolate + 0.0030965 Thiamine diphosphate + 0.21107 L-threonine + 0.047202 L-tryptophan + 0.12068 L-tyrosine + 0.025011 Undecaprenyl diphosphate + 0.090832 UTP + 0.35223 L-valine + 0.0030965 Zinc → 0.025011 Peptidoglycan polymer (n-1 subunits) + 40 ADP + 0.0030965 apoprotein + Produced biomass + 0.0030965 Cobinamide + 0.0030965 5,6-Dimethylbenzimidazole + 40 proton + 39.9969 hydrogenphosphate + 0.4846 Diphosphate  (c org1)

5. Cytochrome c nitrite reductase (NTRIR5_org1)
   6 Ferricytochrome c + 2 Water + Ammonium ⇌ 6 Ferrocytochrome C + 8 proton + Nitrite  (c org1)
   Genes: 6666666.58896.peg.1511_org1

6. hydrogen:ferredoxin oxidoreductase (HYD4_org1)
   Reduced ferredoxin → Oxidized ferredoxin + Hydrogen  (c org1)

7. hydrogenase (ubiquinone-8: 2 protons) (HYD1_org1)
   Hydrogen [c org1] + 2 proton [c org1] + Ubiquinone-8 [c org1] → 2 proton [e org1] + Ubiquinol-8 [c org1]
   Genes: 6666666.58896.peg.1287_org1

8. NADH dehydrogenase (ubiquinone-8 ) (NADH5_org1)
   proton + Nicotinamide adenine dinucleotide - reduced + Ubiquinone-8 → Nicotinamide adenine dinucleotide + Ubiquinol-8  (c org1)
   Genes: 6666666.58896.peg.1638_org1 or 6666666.58896.peg.2604_org1

9. NADH dehydrogenase (ubiquinone-8 & 3.5 protons) (NADH6_org1)
   4.5 proton [c org1] + Nicotinamide adenine dinucleotide - reduced [c org1] + Ubiquinone-8 [c org1] → 3.5 proton [e org1] + Nicotinamide adenine dinucleotide [c org1] + Ubiquinol-8 [c org1]
   Genes: 6666666.58896.peg.4330_org1 and 6666666.58896.peg.4329_org1 and 6666666.58896.peg.4331_org1 and 6666666.58896.peg.4327_org1 and 6666666.58896.peg.4333_org1 and 6666666.58896.peg.4335_org1 and 6666666.58896.peg.4332_org1 and 6666666.58896.peg.4328_org1 and 6666666.58896.peg.4334_org1 and 6666666.58896.peg.4336_org1 and 6666666.58896.peg.4334_org1

10. NADH dehydrogenase (demethylmenaquinone-8 & 0 protons) (NADH9_org1)
   2-Demethylmenaquinone 8 + proton + Nicotinamide adenine dinucleotide - reduced → 2-Demethylmenaquinol 8 + Nicotinamide adenine dinucleotide  (c org1)
   Genes: 6666666.58896.peg.1638_org1 or 6666666.58896.peg.2604_org1

11. N acetylgalactosamine PTS (ACGALpts_org2)
   N-acetyl-D-galactosamine [e org2] + Phosphoenolpyruvate [c org2] → N-Acetyl-D-galactosamine 6-phosphate [c org2] + pyruvate [c org2]
   Genes: 511145.12.peg.3227_org2 and 511145.12.peg.3228_org2

12. ATP synthase (four protons for one ATP) (ATPS4_org2)
   ADP [c org2] + 4 proton [e org2] + hydrogenphosphate [c org2] → ATP [c org2] + Water [c org2] + 3 proton [c org2]
   Genes: 511145.12.peg.3855_org2 and 511145.12.peg.3856_org2 and 511145.12.peg.3857_org2 and 511145.12.peg.3858_org2 and 511145.12.peg.3859_org2 and 511145.12.peg.3860_org2 and 511145.12.peg.3861_org2 and 511145.12.peg.3862_org2 and 511145.12.peg.3863_org2

13. cytochrome oxidase bd (ubiquinol-8: 2 protons) (CYTBD_org2)
   2 proton [c org2] + 0.5 O2 [c org2] + Ubiquinol-8 [c org2] → Water [c org2] + 2 proton [e org2] + Ubiquinone-8 [c org2]
   Genes: (511145.12.peg.1012_org2 and 511145.12.peg.1013_org2) or (511145.12.peg.446_org2 and 511145.12.peg.447_org2 and 511145.12.peg.448_org2 and 511145.12.peg.449_org2) or 511145.12.peg.751_org2 or (511145.12.peg.764_org2 and 511145.12.peg.765_org2) or (511145.12.peg.915_org2 and 511145.12.peg.916_org2)

14. formate dehydrogenase (quinone-8: 2 protons) (FDH2_org2)
   Formate [c org2] + 3 proton [c org2] + Ubiquinone-8 [c org2] → carbon dioxide [c org2] + 2 proton [e org2] + Ubiquinol-8 [c org2]
   Genes: 511145.12.peg.1540_org2 and 511145.12.peg.1541_org2 and 511145.12.peg.1542_org2 and 511145.12.peg.4006_org2 and 511145.12.peg.4007_org2 and 511145.12.peg.4008_org2 and 511145.12.peg.4203_org2

15. FMNH2-dependent monooxygenase (FDMO_org2)
   Reduced FMN + Isethionic acid + O2 → FMN + glycolaldehyde + Water + proton + Sulfite  (c org2)
   Genes: 511145.12.peg.969_org2

16. FMNH2-dependent monooxygenase (methanesulfonate) (FDMO2_org2)
   Reduced FMN + methanesulfonate + O2 → formaldehyde + FMN + Water + proton + Sulfite  (c org2)
   Genes: 511145.12.peg.969_org2

17. FMNH2-dependent monooxygenase (ethanesulfonate) (FDMO3_org2)
   ethanesulfonate + Reduced FMN + O2 → acetaldehyde + FMN + Water + proton + Sulfite  (c org2)
   Genes: 511145.12.peg.969_org2

18. FMNH2-dependent monooxygenase (butanesulfonate) (FDMO4_org2)
   butanesulfonate + Reduced FMN + O2 → Butanal + FMN + Water + proton + Sulfite  (c org2)
   Genes: 511145.12.peg.969_org2

19. FMN-dependent monooxygenase (hexanesulfonate) (FDMO5_org2)
   Reduced FMN + hexanesulfonate + O2 → FMN + Water + proton + hexanal + Sulfite  (c org2)
   Genes: 511145.12.peg.969_org2

20. FMNH2-dependent monooxygenase (sulfoacetate) (FDMO6_org2)
   Reduced FMN + O2 + sulfoacetate → FMN + glyoxylate + Water + proton + Sulfite  (c org2)
   Genes: 511145.12.peg.969_org2

21. frdo (FRDO_org2)
   Reduced ferredoxin + Nicotinamide adenine dinucleotide phosphate → Oxidized ferredoxin + proton + Nicotinamide adenine dinucleotide phosphate - reduced  (c org2)
   Genes: 511145.12.peg.4041_org2

22. hydrogenase (ubiquinone-8: 2 protons) (HYD1_org2)
   Hydrogen [c org2] + 2 proton [c org2] + Ubiquinone-8 [c org2] → 2 proton [e org2] + Ubiquinol-8 [c org2]
   Genes: (511145.12.peg.1006_org2 and 511145.12.peg.1007_org2 and 511145.12.peg.1008_org2 and 511145.12.peg.1012_org2 and 511145.12.peg.2578_org2 and 511145.12.peg.2811_org2 and 511145.12.peg.2812_org2 and 511145.12.peg.2813_org2 and 511145.12.peg.2814_org2 and 511145.12.peg.2815_org2 and 511145.12.peg.2816_org2 and 511145.12.peg.764_org2) or (511145.12.peg.3089_org2 and 511145.12.peg.3092_org2)

23. NADH dehydrogenase (ubiquinone-8 ) (NADH5_org2)
   proton + Nicotinamide adenine dinucleotide - reduced + Ubiquinone-8 → Nicotinamide adenine dinucleotide + Ubiquinol-8  (c org2)
   Genes: 511145.12.peg.1153_org2

24. NADH dehydrogenase (ubiquinone-8 & 3.5 protons) (NADH6_org2)
   4.5 proton [c org2] + Nicotinamide adenine dinucleotide - reduced [c org2] + Ubiquinone-8 [c org2] → 3.5 proton [e org2] + Nicotinamide adenine dinucleotide [c org2] + Ubiquinol-8 [c org2]
   Genes: 511145.12.peg.2369_org2 and 511145.12.peg.2370_org2 and 511145.12.peg.2371_org2 and 511145.12.peg.2372_org2 and 511145.12.peg.2373_org2 and 511145.12.peg.2374_org2 and 511145.12.peg.2375_org2 and 511145.12.peg.2376_org2 and 511145.12.peg.2377_org2 and 511145.12.peg.2378_org2 and 511145.12.peg.2379_org2 and 511145.12.peg.2380_org2 and 511145.12.peg.2381_org2

25. Cytochrome c nitrite reductase (NTRIR5_org2)
   6 Ferricytochrome c + 2 Water + Ammonium ⇌ 6 Ferrocytochrome C + 8 proton + Nitrite  (c org2)
   Genes: 511145.12.peg.4193_org2

26. nitrite Reductase (NADH) (NTRIR2x_org2)
   5 proton + 3 Nicotinamide adenine dinucleotide - reduced + Nitrite → 2 Water + 3 Nicotinamide adenine dinucleotide + Ammonium  (c org2)
   Genes: 511145.12.peg.3459_org2 and 511145.12.peg.3460_org2

27. Nitrite reductase (NADP) (NTRIR2y_org2)
   5 proton + 3 Nicotinamide adenine dinucleotide phosphate - reduced + Nitrite → 2 Water + 3 Nicotinamide adenine dinucleotide phosphate + Ammonium  (c org2)
   Genes: 511145.12.peg.3459_org2 and 511145.12.peg.3460_org2

28. biomass525 (biomass525_org2)
   0.0078094 acyl carrier protein + 0.092476 Peptidoglycan polymer (n subunits) + 0.50006 L-alanine + 0.0078094 S-Adenosyl-L-methionine + 0.28827 L-argininium(1+) + 0.23468 L-asparagine + 0.23468 L-aspartate(1-) + 40.1701 ATP + 0.0078094 calcium(2+) + 0.0078094 Chloride + 0.0078094 Coenzyme A + 0.0078094 Co2+ + 0.12988 CTP + 0.0078094 Cu2+ + 0.08898 L-cysteine + 0.011747 dATP + 0.011747 dCTP + 0.011747 dGTP + DNA replication + 0.011747 dTTP + 0.0078094 Flavin adenine dinucleotide oxidized + 0.0078094 Fe2+ + 0.0078094 Fe3+ + 0.25601 L-glutamine + 0.25601 L-glutamate(1-) + 0.5958 Glycine + 0.2091 GTP + 34.7965 Water + 0.092623 L-histidine + 0.28255 L-isoleucine + 0.0078094 potassium + 0.43866 L-leucine + 0.33355 L-lysinium(1+) + 0.14934 L-methionine + 0.0078094 magnesium + 0.0078094 Mn2+ + 0.0078094 Nicotinamide adenine dinucleotide + 0.0078094 Nicotinamide adenine dinucleotide phosphate + 0.18056 L-phenylalanine + 0.21543 L-proline + Protein biosynthesis + 0.0078094 Pyridoxal 5-phosphate + 0.0078094 Riboflavin + RNA transcription + 0.2097 L-serine + 0.0078094 sulfate + 0.24665 L-threonine + 0.055157 L-tryptophan + 0.13425 L-tyrosine + 0.092476 Undecaprenyl diphosphate + 0.14027 UTP + 0.4116 L-valine + 0.0078094 Zinc → 0.092476 Peptidoglycan polymer (n-1 subunits) + 40 ADP + 0.0078094 apoprotein + Produced biomass + 40 proton + 39.9922 hydrogenphosphate + 0.6024 Diphosphate  (c org2)

29. cytochrome oxidase bd (menaquinol-8: 2 protons) (CYTBD2_org1)
   2 proton [c org1] + Menaquinol 8 [c org1] + 0.5 O2 [c org1] → Water [c org1] + 2 proton [e org1] + Menaquinone 8 [c org1]
   Genes: 6666666.58896.peg.1287_org1 or 6666666.58896.peg.3263_org1 or 6666666.58896.peg.1286_org1

30. NADH dehydrogenase (menaquinone-8 & 0 protons) (NADH10_org1)
   proton + Menaquinone 8 + Nicotinamide adenine dinucleotide - reduced → Menaquinol 8 + Nicotinamide adenine dinucleotide  (c org1)
   Genes: 6666666.58896.peg.1638_org1 or 6666666.58896.peg.2604_org1

31. cytochrome oxidase bd (menaquinol-8: 2 protons) (CYTBD2_org2)
   2 proton [c org2] + Menaquinol 8 [c org2] + 0.5 O2 [c org2] → Water [c org2] + 2 proton [e org2] + Menaquinone 8 [c org2]
   Genes: (511145.12.peg.1012_org2 and 511145.12.peg.1013_org2) or (511145.12.peg.446_org2 and 511145.12.peg.447_org2 and 511145.12.peg.448_org2 and 511145.12.peg.449_org2) or 511145.12.peg.751_org2 or (511145.12.peg.764_org2 and 511145.12.peg.765_org2)

32. Hydrogenase (menaquinone8: 2 protons) (HYD2_org2)
   Hydrogen [c org2] + 2 proton [c org2] + Menaquinone 8 [c org2] → 2 proton [e org2] + Menaquinol 8 [c org2]
   Genes: (511145.12.peg.1006_org2 and 511145.12.peg.1007_org2) or (511145.12.peg.3089_org2 and 511145.12.peg.3092_org2)

33. Dimethyl sulfoxide reductase (Menaquinol 8) (DMSOR1_org2)
   Dimethyl sulfoxide + Menaquinol 8 → Dimethyl sulfide + Water + Menaquinone 8  (c org2)
   Genes: 511145.12.peg.924_org2 and 511145.12.peg.925_org2 and 511145.12.peg.926_org2

34. NADH dehydrogenase (menaquinone-8 & 0 protons) (NADH10_org2)
   proton + Menaquinone 8 + Nicotinamide adenine dinucleotide - reduced → Menaquinol 8 + Nicotinamide adenine dinucleotide  (c org2)
   Genes: 511145.12.peg.1153_org2

35. Selenate reductase (Menaquinol) (SELRmq_org2)
   Menaquinol 8 [c org2] + selenate [e org2] → Water [e org2] + Menaquinone 8 [c org2] + selenite [e org2]
   Genes: b1587_org2 and b1588_org2 and b1589_org2 and b1590_org2

36. Trimethylamine N-oxide reductase menaquinol 8 (extracellular) (TMAOR1e_org2)
   proton [e org2] + Menaquinol 8 [c org2] + Trimethylamine N-oxide [e org2] ⇌ Water [e org2] + Menaquinone 8 [c org2] + trimethylamine [e org2]
   Genes: (511145.12.peg.1032_org2 and 511145.12.peg.1033_org2) or (511145.12.peg.1952_org2 and 511145.12.peg.1953_org2)

37. Trimethylamine N-oxide reductase demethylmenaquinol 8 (extracellular) (TMAOR2e_org2)
   2-Demethylmenaquinol 8 [c org2] + proton [e org2] + Trimethylamine N-oxide [e org2] ⇌ 2-Demethylmenaquinone 8 [c org2] + Water [e org2] + trimethylamine [e org2]
   Genes: (511145.12.peg.1032_org2 and 511145.12.peg.1033_org2) or (511145.12.peg.1952_org2 and 511145.12.peg.1953_org2)

38. Hydrogenase (Demethylmenaquinone-8: 2 protons) (HYD3_org2)
   2-Demethylmenaquinone 8 + Hydrogen → 2-Demethylmenaquinol 8  (c org2)
   Genes: (511145.12.peg.1006_org2 and 511145.12.peg.1007_org2) or (511145.12.peg.3089_org2 and 511145.12.peg.3092_org2)

39. Dimethyl sulfoxide reductase (Demethylmenaquinol 8) (DMSOR2_org2)
   2-Demethylmenaquinol 8 + Dimethyl sulfoxide → 2-Demethylmenaquinone 8 + Dimethyl sulfide + Water  (c org2)
   Genes: 511145.12.peg.924_org2 and 511145.12.peg.925_org2 and 511145.12.peg.926_org2

40. NADH dehydrogenase (demethylmenaquinone-8 & 0 protons) (NADH9_org2)
   2-Demethylmenaquinone 8 + proton + Nicotinamide adenine dinucleotide - reduced → 2-Demethylmenaquinol 8 + Nicotinamide adenine dinucleotide  (c org2)
   Genes: 511145.12.peg.1153_org2

41. Selenate reductase (2-demethylmenaquinone) (SELRdmq_org2)
   2-Demethylmenaquinol 8 [c org2] + selenate [e org2] → 2-Demethylmenaquinone 8 [c org2] + Water [e org2] + selenite [e org2]
   Genes: b1587_org2 and b1588_org2 and b1589_org2 and b1590_org2

42. Trimethylamine N-oxide reductase (demethylmenaquinol 8) (TMAOR2_org2)
   2-Demethylmenaquinol 8 + proton + Trimethylamine N-oxide → 2-Demethylmenaquinone 8 + Water + trimethylamine  (c org2)
   Genes: 511145.12.peg.924_org2 and 511145.12.peg.925_org2 and 511145.12.peg.926_org2

43. Trimethylamine N-oxide reductase (menaquinol 8) (TMAOR1_org2)
   proton + Menaquinol 8 + Trimethylamine N-oxide → Water + Menaquinone 8 + trimethylamine  (c org2)
   Genes: 511145.12.peg.924_org2 and 511145.12.peg.925_org2 and 511145.12.peg.926_org2

Genes: 6666666.58896.peg.753_org1, 6666666.58896.peg.755_org1, 6666666.58896.peg.754_org1, 6666666.58896.peg.749_org1, 6666666.58896.peg.757_org1, 6666666.58896.peg.756_org1, 6666666.58896.peg.752_org1, 6666666.58896.peg.750_org1, 6666666.58896.peg.1287_org1, 6666666.58896.peg.1286_org1, 6666666.58896.peg.3263_org1, 6666666.58896.peg.1638_org1, 6666666.58896.peg.2604_org1, 6666666.58896.peg.4330_org1, 6666666.58896.peg.4329_org1, 6666666.58896.peg.4331_org1, 6666666.58896.peg.4327_org1, 6666666.58896.peg.4333_org1, 6666666.58896.peg.4335_org1, 6666666.58896.peg.4332_org1, 6666666.58896.peg.4328_org1, 6666666.58896.peg.4334_org1, 6666666.58896.peg.4336_org1, 6666666.58896.peg.1511_org1, 511145.12.peg.3227_org2, 511145.12.peg.3228_org2, 511145.12.peg.3855_org2, 511145.12.peg.3856_org2, 511145.12.peg.3857_org2, 511145.12.peg.3858_org2, 511145.12.peg.3859_org2, 511145.12.peg.3860_org2, 511145.12.peg.3861_org2, 511145.12.peg.3862_org2, 511145.12.peg.3863_org2, 511145.12.peg.1012_org2, 511145.12.peg.1013_org2, 511145.12.peg.446_org2, 511145.12.peg.447_org2, 511145.12.peg.448_org2, 511145.12.peg.449_org2, 511145.12.peg.751_org2, 511145.12.peg.764_org2, 511145.12.peg.765_org2, 511145.12.peg.915_org2, 511145.12.peg.916_org2, 511145.12.peg.924_org2, 511145.12.peg.925_org2, 511145.12.peg.926_org2, 511145.12.peg.1540_org2, 511145.12.peg.1541_org2, 511145.12.peg.1542_org2, 511145.12.peg.4006_org2, 511145.12.peg.4007_org2, 511145.12.peg.4008_org2, 511145.12.peg.4203_org2, 511145.12.peg.969_org2, 511145.12.peg.4041_org2, 511145.12.peg.1006_org2, 511145.12.peg.1007_org2, 511145.12.peg.1008_org2, 511145.12.peg.2578_org2, 511145.12.peg.2811_org2, 511145.12.peg.2812_org2, 511145.12.peg.2813_org2, 511145.12.peg.2814_org2, 511145.12.peg.2815_org2, 511145.12.peg.2816_org2, 511145.12.peg.3089_org2, 511145.12.peg.3092_org2, 511145.12.peg.1153_org2, 511145.12.peg.2369_org2, 511145.12.peg.2370_org2, 511145.12.peg.2371_org2, 511145.12.peg.2372_org2, 511145.12.peg.2373_org2, 511145.12.peg.2374_org2, 511145.12.peg.2375_org2, 511145.12.peg.2376_org2, 511145.12.peg.2377_org2, 511145.12.peg.2378_org2, 511145.12.peg.2379_org2, 511145.12.peg.2380_org2, 511145.12.peg.2381_org2, 511145.12.peg.3459_org2, 511145.12.peg.3460_org2, 511145.12.peg.4193_org2, b1587_org2, b1588_org2, b1589_org2, b1590_org2, 511145.12.peg.1032_org2, 511145.12.peg.1033_org2, 511145.12.peg.1952_org2, 511145.12.peg.1953_org2